# De Novo Triacylglycerol Biosynthesis TG(i-21:0/i-13:0/i-18:0) (SMP0111435, PW112478)

Organism: Bos taurus
Category: Metabolite Pathway / Metabolic
Propagated by homology from SMP0041283

## Description
A triglyceride (TG, triacylglycerol, TAG, or triacylglyceride) is an ester derived from glycerol and three fatty acids. Triglycerides are the main constituents of body fat in humans and other animals, as well as vegetable fat. They are also present in the blood to enable the bidirectional transference of adipose fat and blood glucose from the liver, and are a major component of human skin oils (Wikipedia). De novo biosynthesis of triglycerides is also known as the phosphatidic acid pathway, and it is mainly associated with the liver and adipose tissue. All membrane-localized enzymes are coloured dark green in the image. First, dihydroxyacetone phosphate (or glycerone phosphate) from glycolysis is used by the cytosolic enzyme glycerol-3-phosphate dehydrogenase [NAD(+)] to synthesize sn-glycerol 3-phosphate. Second, the mitochondrial outer membrane enzyme glycerol-3-phosphate acyltransferase esterifies an acyl-group to the sn-1 position of sn-glycerol 3-phosphate to form 1-acyl-sn-glycerol 3-phosphate (lysophosphatidic acid or LPA). The next three steps are localized to the endoplasmic reticulum membrane. The enzyme 1-acyl-sn-glycerol-3-phosphate acyltransferase converts LPA into phosphatidic acid (1,2-diacyl-sn-glycerol 3-phosphate) by esterifying an acyl-group to the sn-2 position of the glycerol backbone. Next, magnesium-dependent phosphatidate phosphatase catalyzes the conversion of phosphatidic acid into diacylglycerol. Last, the enzyme diacylglycerol O-acyltransferase synthesizes triacylglycerol from diacylglycerol and a fatty acyl-CoA.

## Proteins
Glycerol-3-phosphate dehydrogenase [NAD(+)], cytoplasmic (GPD1, Q5EA88); Dihydroxyacetone phosphate acyltransferase (GNPAT, A4IF87); Lipin 1 (LPIN1, E1BPE8); Diacylglycerol O-acyltransferase 1 (DGAT1, Q8MK44); 1-acyl-sn-glycerol-3-phosphate acyltransferase alpha (AGPAT1, Q95JH2)

## Metabolites
Coenzyme A; DG(i-21:0/i-13:0/0:0); Dihydroxyacetone phosphate; Glycerol 3-phosphate; Hydrogen Ion; Isoheneicosanoyl-CoA; Isooctadecanoyl-CoA; Isotridecanoyl-CoA; LPA(i-21:0/0:0); NAD; NADH; PA(i-21:0/i-13:0); Phosphate; TG(i-21:0/i-13:0/i-18:0); Water

## Reactions and transport
1. NADH + Dihydroxyacetone phosphate + Hydrogen Ion => NAD + Glycerol 3-phosphate; catalyst: Glycerol-3-phosphate dehydrogenase [NAD(+)], cytoplasmic (GPD1)
2. Isoheneicosanoyl-CoA + Glycerol 3-phosphate => Coenzyme A + LPA(i-21:0/0:0); catalyst: Dihydroxyacetone phosphate acyltransferase (GNPAT)
3. Transport: LPA(i-21:0/0:0) [Mitochondrial Outer Membrane] => LPA(i-21:0/0:0) [Endoplasmic Reticulum Membrane]
4. LPA(i-21:0/0:0) + Isotridecanoyl-CoA => Coenzyme A + PA(i-21:0/i-13:0); catalyst: 1-acyl-sn-glycerol-3-phosphate acyltransferase alpha (AGPAT1)
5. PA(i-21:0/i-13:0) + Water => DG(i-21:0/i-13:0/0:0) + Phosphate; catalyst: Lipin 1 (LPIN1)
6. Isooctadecanoyl-CoA + DG(i-21:0/i-13:0/0:0) => Coenzyme A + TG(i-21:0/i-13:0/i-18:0); catalyst: Diacylglycerol O-acyltransferase 1 (DGAT1)

## Linked pathways
Glycolysis via Dihydroxyacetone phosphate

## References
PMID 8944226, PMID 16305752, PMID 11860120, PMID 19393038, PMID 11827942, PMID 12077321